Path2Models BMID000000140489: Benzoate degradation
Organism: Cyclobacterium marinum (strain ATCC 25205 / DSM 745)
8 reactions and 14 genes.
The model assigns no subsystems; reactions are grouped by the KEGG pathway of their KEGG reaction, so a group may be only a fragment of its pathway. Arrows are two-way because the pipeline did not curate directions.

reaction | equation | compartment | EC | gene rule | PMID
MNXR341_i: Acetyl-CoA:acetyl-CoA C-acetyltransferase | CoA + acetoacetyl-CoA(4-) <=> 2 acetyl-CoA(4-) | intracellular | 2.3.1.16, 2.3.1.9 | Cycma_2693 | -
MNXR209_i: Succinyl-CoA:acetyl-CoA C-acyltransferase | CoA + 3-oxoadipyl-CoA(5-) <=> acetyl-CoA(4-) + succinyl-CoA(5-) | intracellular | 2.3.1.-, 2.3.1.16, 2.3.1.174 | Cycma_1807 | -
MNXR353_i: acetaldehyde:NAD+ oxidoreductase (CoA-acetylating) | H(+) + NADH(2-) + acetyl-CoA(4-) <=> CoA + acetaldehyde + NAD(+) | intracellular | 1.2.1.10 | MetaCyc_GHDK_484_MONOMER or MetaCyc_GHDK_1165_MONOMER or MetaCyc_GHDK_3969_MONOMER or MetaCyc_GHDK_4464_MONOMER or MetaCyc_GHDK_4898_MONOMER or MetaCyc_GHDK_4902_MONOMER | -
MNXR55632_i: 2-Hydroxymuconate semialdehyde:NAD+ 6-oxidoreductase | 2-Hydroxymuconate semialdehyde + H2O + NAD(+) <=> H(+) + NADH(2-) + (3E)-2-oxohex-3-enedioate | intracellular | 1.2.1.-, 1.2.1.32, 1.2.1.85 | MetaCyc_GHDK_4898_MONOMER | -
MNXR59375_i: 4-Oxalocrotonate carboxy-lyase | H(+) + (3E)-2-oxohex-3-enedioate <=> CO(2) + 2-Hydroxy-2,4-pentadienoate | intracellular | 4.1.1.77 | - | -
MNXR5688_i: (S)-3-Hydroxybutanoyl-CoA:NADP+ oxidoreductase | H(+) + acetoacetyl-CoA(4-) + NADPH <=> (S)-3-hydroxybutanoyl-CoA(4-) + NADP(+) | intracellular | 1.1.1.157, 1.1.1.35 | Cycma_0132 or Cycma_4052 or Cycma_1806 | -
MNXR1863_i: (S)-3-Hydroxybutanoyl-CoA hydro-lyase | H2O + crotonoyl-CoA(4-) <=> (S)-3-hydroxybutanoyl-CoA(4-) | intracellular | 4.2.1.-, 4.2.1.116, 4.2.1.17, 4.2.1.55 | Cycma_0446 or MetaCyc_GHDK_452_MONOMER | -
MNXR232_i: 4-Hydroxybenzoyl-CoA hydrolase | H2O + 4-hydroxybenzoyl-CoA(4-) <=> H(+) + CoA + 4-hydroxybenzoate | intracellular | 3.1.2.23 | MetaCyc_GHDK_2957_MONOMER | -